Galactose metabolism in Campylobacter jejuni subsp jejuni 260 94
Subsystem of AGORA2 Campylobacter jejuni subsp jejuni 260 94, a genome-scale metabolic model of Campylobacter jejuni subsp jejuni 260 94, version 2.01. It holds 3 reactions and 10 genes.

1. 2-dehydro-3-deoxy-6-phosphogalactonate aldolase (DDPGALA), EC 4.1.2.21
   2-Dehydro-3-deoxy-D-galactonate 6-phosphate ⇌ Glyceraldehyde 3-phosphate + Pyruvate  (cytosol)
   Genes: WP_002869425.1 or WP_002854273.1 or WP_002779270.1 or CJJ26094_RS05820
   MetaNetX MNXR55208

2. UTP-Glucose-1-Phosphate Uridylyltransferase (GALU), EC 2.7.7.9
   D-Glucose 1-phosphate + H+ + UTP ⇌ Diphosphate + UDPglucose  (cytosol)
   Genes: WP_002855454.1 or CJJ26094_RS02550
   MetaNetX MNXR69105

3. UDPglucose 4-Epimerase (UDPG4E), EC 5.1.3.2
   UDPglucose ⇌ UDP-D-galactose(2-)  (cytosol)
   Genes: CJJ26094_RS07180 or CJJ26094_RS02100 or CJJ26094_RS02065 or WP_002853529.1
   KEGG R00291; MetaNetX MNXR105057